A KEGG organism pathway
Organism: Paracoccus ferrooxidans (Prokaryotes > Bacteria > Alphaproteobacteria > Paracoccus) (part 6 of 9)
Projected from a reference pathway through KEGG orthologs, so not all of it need apply to this organism.

## Reaction sequence 92 (genes listed for only part of it)
3. trans,trans-Farnesyl diphosphate + Isopentenyl diphosphate <=> Geranylgeranyl diphosphate. Reaction R02061. No gene is listed for this step.

## Reaction sequence 93 (genes listed for only part of it)
1. L-Methionine <=> S-Adenosyl-L-methionine. Orthophosphate + Diphosphate + S-Adenosyl-L-methionine <=> ATP + L-Methionine + H2O (R00177, EC 2.5.1.6). Catalysed by S-adenosylmethionine synthetase: E3U26_20075.
2. S-Adenosyl-L-methionine <=> S-Adenosyl-L-homocysteine. Reaction R04858. No gene is listed for this step.
3. S-Adenosyl-L-homocysteine <=> L-Homocysteine. S-Adenosyl-L-homocysteine + H2O <=> Adenosine + L-Homocysteine (R00192, EC 3.13.2.1). Catalysed by adenosylhomocysteinase: E3U26_09055.
4. L-Serine + L-Homocysteine <=> L-Cystathionine. Reaction R01290. No gene is listed for this step.

## Reaction sequence 94
1. Starch <=> D-Glucose 1-phosphate. Starch + Orthophosphate <=> Amylose + D-Glucose 1-phosphate (R02111, EC 2.4.1.1). Catalysed by glycogen phosphorylase: E3U26_23110; 4-alpha-glucanotransferase: E3U26_23085.
2. D-Glucose 1-phosphate <=> D-Glucose 6-phosphate (R08639, EC 5.4.2.2). Catalysed by phosphoglucomutase: E3U26_23080.

## Further reactions
  (25R)-3alpha,7alpha,12alpha-Trihydroxy-5beta-cholestan-26-oyl-CoA <=> (25S)-3alpha,7alpha,12alpha-Trihydroxy-5beta-cholestan-26-oyl-CoA (R08734, EC 5.1.99.4). Catalysed by alpha-methylacyl-CoA racemase: E3U26_21920.
  (25R)-3alpha,7alpha-Dihydroxy-5beta-cholestanoyl-CoA <=> (25S)-3alpha,7alpha-Dihydroxy-5beta-cholestanoyl-CoA (R08739, EC 5.1.99.4). Catalysed by alpha-methylacyl-CoA racemase: E3U26_21920.
  Catechol <=> 2-Hydroxymuconate semialdehyde. Catechol + Oxygen <=> 2-Hydroxymuconate semialdehyde (R00816, EC 1.13.11.2). Catalysed by catechol 2,3-dioxygenase: E3U26_06445.
  4-Methylcatechol <=> 2-Hydroxy-5-methyl-cis,cis-muconic semialdehyde. 4-Methylcatechol + Oxygen <=> 2-Hydroxy-5-methyl-cis,cis-muconic semialdehyde (R05295, EC 1.13.11.2). Catalysed by catechol 2,3-dioxygenase: E3U26_06445.
  Pyruvate <=> Oxaloacetate. ATP + Pyruvate + HCO3- <=> ADP + Orthophosphate + Oxaloacetate (R00344, EC 6.4.1.1). Catalysed by pyruvate carboxylase: E3U26_21085, E3U26_22100.
  5'-Methylthioadenosine <=> 5-Methylthio-D-ribose. 5'-Methylthioadenosine + H2O <=> Adenine + 5-Methylthio-D-ribose (R01401, EC 3.2.2.9). Catalysed by adenosylhomocysteine nucleosidase: E3U26_08570.
  5'-Methylthioadenosine <=> S-Methyl-5-thio-D-ribose 1-phosphate. 5'-Methylthioadenosine + Orthophosphate <=> Adenine + S-Methyl-5-thio-D-ribose 1-phosphate (R01402, EC 2.4.2.28). Catalysed by purine-nucleoside/S-methyl-5'-thioadenosine phosphorylase / adenosine deaminase: pgeF.
  trans-Anhydromevalonate 5-phosphate <=> Isopentenyl phosphate. trans-Anhydromevalonate 5-phosphate <=> Isopentenyl phosphate + CO2 (R12895, EC 4.1.1.126). Catalysed by flavin prenyltransferase: E3U26_22460.
  5-Oxopentanoate <=> Glutarate. 5-Oxopentanoate + NAD+ + H2O <=> Glutarate + NADH + H+ (R02401, EC 1.2.1.20). Catalysed by succinate-semialdehyde dehydrogenase / glutarate-semialdehyde dehydrogenase: E3U26_05655, E3U26_14250, E3U26_21065, E3U26_23030.
  Glutaryl-CoA <=> Crotonoyl-CoA. Glutaryl-CoA + Electron-transferring flavoprotein <=> Crotonoyl-CoA + Reduced electron-transferring flavoprotein + CO2 (R02488, EC 1.3.8.6). Catalysed by glutaryl-CoA dehydrogenase: E3U26_23010.
  Chorismate <=> Isochorismate (R01717, EC 5.4.4.2). Catalysed by isochorismate synthase: E3U26_06430.
  D-Glycerate <=> 2-Phospho-D-glycerate. D-Glycerate + ATP <=> 2-Phospho-D-glycerate + ADP (R08572, EC 2.7.1.165). Catalysed by glycerate 2-kinase: E3U26_02655; glycerate 2-kinase: E3U26_14110, E3U26_16125.
  N6-(L-1,3-Dicarboxypropyl)-L-lysine <=> L-Lysine. N6-(L-1,3-Dicarboxypropyl)-L-lysine + NAD+ + H2O <=> L-Lysine + 2-Oxoglutarate + NADH + H+ (R00715, EC 1.5.1.7). Catalysed by saccharopine dehydrogenase (NAD+, L-lysine forming): E3U26_09160.
  D-Ribulose 1-phosphate <=> Glycerone phosphate. D-Ribulose 1-phosphate <=> Glycerone phosphate + Glycolaldehyde (R12696, EC 4.1.2.17). Catalysed by L-fuculose-phosphate aldolase: E3U26_14205.
  Demethylmenaquinol <=> Menaquinol. Demethylmenaquinol + S-Adenosyl-L-methionine <=> Menaquinol + S-Adenosyl-L-homocysteine (R09736, EC 2.1.1.163). Catalysed by demethylmenaquinone methyltransferase / 2-methoxy-6-polyprenyl-1,4-benzoquinol methylase: ubiE.
  2-Polyprenyl-6-methoxyphenol <=> 2-Methoxy-6-all-trans-polyprenyl-1,4-benzoquinol. 2-Polyprenyl-6-methoxyphenol + Oxygen <=> 2-Methoxy-6-all-trans-polyprenyl-1,4-benzoquinol + H2O (R12658, EC 1.14.13.-). Catalysed by 2-octaprenyl-6-methoxyphenol hydroxylase: E3U26_09000.
  Xylitol <=> D-Xylulose. Xylitol + NAD+ <=> D-Xylulose + NADH + H+ (R01896, EC 1.1.1.9). Catalysed by D-xylulose reductase: E3U26_11385.
  D-Xylulose <=> D-Xylulose 5-phosphate. ATP + D-Xylulose <=> ADP + D-Xylulose 5-phosphate (R01639, EC 2.7.1.17). Catalysed by xylulokinase: xylB (E3U26_11390).
  trans-Cinnamate <=> cis-3-(3-Carboxyethenyl)-3,5-cyclohexadiene-1,2-diol. trans-Cinnamate + Oxygen + NADH + H+ <=> cis-3-(3-Carboxyethenyl)-3,5-cyclohexadiene-1,2-diol + NAD+ (R06783, EC 1.14.12.19). Catalysed by 3-phenylpropionate/trans-cinnamate dioxygenase ferredoxin reductase component: E3U26_00540, E3U26_06045, E3U26_13480.
  Coproporphyrin III <=> Fe-coproporphyrin III. Fe-coproporphyrin III + 2 H+ <=> Coproporphyrin III + Fe2+ (R11329, EC 4.99.1.9). Catalysed by protoporphyrin/coproporphyrin ferrochelatase: E3U26_09440.
  3-Hydroxy-L-kynurenine <=> 3-Hydroxyanthranilate. 3-Hydroxy-L-kynurenine + H2O <=> 3-Hydroxyanthranilate + L-Alanine (R02668, EC 3.7.1.3). Catalysed by kynureninase: kynU (E3U26_08830).
  Oxaloacetate <=> Phosphoenolpyruvate. ATP + Oxaloacetate <=> ADP + Phosphoenolpyruvate + CO2 (R00341, EC 4.1.1.49). Catalysed by phosphoenolpyruvate carboxykinase (ATP): E3U26_17905.
  L-Galactose <=> L-Galactono-1,4-lactone. L-Galactose + NAD+ <=> L-Galactono-1,4-lactone + NADH + H+ (R07675, EC 1.1.1.122). Catalysed by D-threo-aldose 1-dehydrogenase: E3U26_14115.
  Oxaloacetate <=> L-Aspartate. L-Aspartate + 2-Oxoglutarate <=> Oxaloacetate + L-Glutamate (R00355, EC 2.6.1.1). Catalysed by aspartate aminotransferase: E3U26_18025, E3U26_18750; aspartate aminotransferase: E3U26_10765.
  Glycine <=> 5-Aminolevulinate. Succinyl-CoA + Glycine <=> 5-Aminolevulinate + CoA + CO2 (R00830, EC 2.3.1.37). Catalysed by 5-aminolevulinate synthase: hemA (E3U26_20355).
  N-Acetyl-L-citrulline <=> L-Citrulline. N-Acetyl-L-citrulline + H2O <=> Acetate + L-Citrulline (R09107, EC 3.5.1.16). Catalysed by acetylornithine deacetylase: argE.
  Indoleglycerol phosphate <=> Indole. Indoleglycerol phosphate <=> Indole + D-Glyceraldehyde 3-phosphate (R02340, EC 4.2.1.20). Catalysed by tryptophan synthase alpha chain: E3U26_07010; tryptophan synthase beta chain: trpB.
  Acetate <=> Acetyl-CoA. ATP + Acetate + CoA <=> AMP + Diphosphate + Acetyl-CoA (R00235, EC 6.2.1.1). Catalysed by acetyl-CoA synthetase: acs (E3U26_00255), E3U26_17615, acs (E3U26_22400).
  5,10-Methylenetetrahydrofolate <=> 5-Methyltetrahydrofolate. 5-Methyltetrahydrofolate + NAD+ <=> 5,10-Methylenetetrahydrofolate + NADH + H+ (R07168, EC 1.5.1.54). Catalysed by methylenetetrahydrofolate reductase (NADH): metF (E3U26_06020).
  Fumarate <=> Succinate. Fumarate + Coenzyme M + Coenzyme B <=> Succinate + Coenzyme M 7-mercaptoheptanoylthreonine-phosphate heterodisulfide (R10660, EC 1.3.4.1). Catalysed by fumarate reductase (CoM/CoB) subunit A: E3U26_14950.
  Thiamin monophosphate <=> Thiamine. Thiamin monophosphate + H2O <=> Thiamine + Orthophosphate (R02135, EC 3.1.3.1). Catalysed by alkaline phosphatase: E3U26_16445.
  Thiamine <=> Thiamin diphosphate. ATP + Thiamine <=> AMP + Thiamin diphosphate (R00619, EC 2.7.6.2). Catalysed by thiamine pyrophosphokinase: E3U26_10695.
  2-trans,6-trans-Farnesal <=> Farnesoic acid. 2-trans,6-trans-Farnesal + NAD+ + H2O <=> Farnesoic acid + NADH + H+ (R08146, EC 1.2.1.3). Catalysed by aldehyde dehydrogenase (NAD+): E3U26_01460, E3U26_07750, E3U26_08690, E3U26_19110, E3U26_19400, E3U26_21440.
  3-Ureidopropionate <=> beta-Alanine. 3-Ureidopropionate + H2O <=> beta-Alanine + CO2 + Ammonia (R00905, EC 3.5.1.6). Catalysed by beta-ureidopropionase / N-carbamoyl-L-amino-acid hydrolase: E3U26_00950.
  (R)-3-Ureidoisobutyrate <=> (R)-3-Amino-2-methylpropanoate. (R)-3-Ureidoisobutyrate + H2O <=> (R)-3-Amino-2-methylpropanoate + CO2 + Ammonia (R04666, EC 3.5.1.6). Catalysed by beta-ureidopropionase / N-carbamoyl-L-amino-acid hydrolase: E3U26_00950.
  5-Hydroxyisourate <=> 5-Hydroxy-2-oxo-4-ureido-2,5-dihydro-1H-imidazole-5-carboxylate. 5-Hydroxyisourate + H2O <=> 5-Hydroxy-2-oxo-4-ureido-2,5-dihydro-1H-imidazole-5-carboxylate (R06601, EC 3.5.2.17). Catalysed by 5-hydroxyisourate hydrolase: uraH (E3U26_20760).
  (S)-Allantoin <=> Allantoate. (S)-Allantoin + H2O <=> Allantoate (R02425, EC 3.5.2.5). Catalysed by allantoinase: puuE (E3U26_23485).
  Maleamate <=> Maleic acid. Maleic acid + Ammonia <=> Maleamate + H2O (R03540, EC 3.5.1.107). Catalysed by maleamate amidohydrolase: E3U26_13815.
  Maleic acid <=> Fumarate (R01087, EC 5.2.1.1). Catalysed by maleate isomerase: E3U26_07255.
  Starch <=> Maltodextrin. Starch + n H2O <=> (n+1) Maltodextrin (R11261, EC 3.2.1.68). Catalysed by isoamylase: glgX (E3U26_23090).
  L-Threonine <=> 2-Oxobutanoate. L-Threonine <=> 2-Oxobutanoate + Ammonia (R00996, EC 4.3.1.19). Catalysed by threonine dehydratase: eutB, E3U26_10110.
  S-Adenosyl-L-homocysteine <=> S-Ribosyl-L-homocysteine. S-Adenosyl-L-homocysteine + H2O <=> S-Ribosyl-L-homocysteine + Adenine (R00194, EC 3.2.2.9). Catalysed by adenosylhomocysteine nucleosidase: E3U26_08570.
  7,8-Dihydroneopterin 3'-triphosphate <=> 6-Pyruvoyltetrahydropterin. 7,8-Dihydroneopterin 3'-triphosphate <=> 6-Pyruvoyltetrahydropterin + Triphosphate (R04286, EC 4.2.3.12). Catalysed by 6-pyruvoyltetrahydropterin/6-carboxytetrahydropterin synthase: E3U26_22300.
  Ammonia <=> L-Glutamine. ATP + L-Glutamate + Ammonia <=> ADP + Orthophosphate + L-Glutamine (R00253, EC 6.3.1.2). Catalysed by glutamine synthetase: E3U26_00240, E3U26_02865, glnT (E3U26_07505), glnA (E3U26_17360), E3U26_23625.
  Very-long-chain acyl-CoA <=> Very-long-chain alpha-carboxyacyl-CoA. ATP + Very-long-chain acyl-CoA + HCO3- <=> ADP + Orthophosphate + Very-long-chain alpha-carboxyacyl-CoA (R13256, EC 6.4.1.-). Catalysed by acetyl-CoA/propionyl-CoA/long-chain acyl-CoA carboxylase, biotin carboxylase, biotin carboxyl carrier protein: E3U26_07065.
  (2R)-3-Sulfolactate <=> 3-Sulfopyruvate. (2R)-3-Sulfolactate + NAD+ <=> 3-Sulfopyruvate + NADH + H+ (R07136, EC 1.1.1.37). Catalysed by malate dehydrogenase: mdh.
  Propanoyl-CoA <=> Propenoyl-CoA. Electron-transferring flavoprotein + Propanoyl-CoA <=> Reduced electron-transferring flavoprotein + Propenoyl-CoA (R04432, EC 1.3.8.1). Catalysed by butyryl-CoA dehydrogenase: E3U26_13375, E3U26_17630.
  3-Oxopropanoate <=> Acetyl-CoA. 3-Oxopropanoate + CoA + NAD+ <=> Acetyl-CoA + CO2 + NADH + H+ (R00705, EC 1.2.1.18, 1.2.1.27). Catalysed by malonate-semialdehyde dehydrogenase (acetylating) / methylmalonate-semialdehyde dehydrogenase: E3U26_17450.
  3-Oxopropanoate <=> Acetyl-CoA. 3-Oxopropanoate + CoA + NADP+ <=> Acetyl-CoA + CO2 + NADPH + H+ (R00706, EC 1.2.1.18). Catalysed by malonate-semialdehyde dehydrogenase (acetylating) / methylmalonate-semialdehyde dehydrogenase: E3U26_17450.
  O-Phospho-L-homoserine <=> L-Threonine. O-Phospho-L-homoserine + H2O <=> L-Threonine + Orthophosphate (R01466, EC 4.2.3.1). Catalysed by threonine synthase: E3U26_19615.
  Reduced FMN <=> FMN. Reduced FMN + NAD+ <=> FMN + NADH + H+ (R05705, EC 1.5.1.42). Catalysed by sulfoquinovose monooxygenase component: E3U26_09090.
  Acetoacetate <=> (R)-3-Hydroxybutanoate. (R)-3-Hydroxybutanoate + NAD+ <=> Acetoacetate + NADH + H+ (R01361, EC 1.1.1.30). Catalysed by 3-hydroxybutyrate dehydrogenase: E3U26_18000.
  3-Aminopropanal <=> beta-Alanine. 3-Aminopropanal + NAD+ + H2O <=> beta-Alanine + NADH + H+ (R00904, EC 1.2.1.3). Catalysed by aldehyde dehydrogenase (NAD+): E3U26_01460, E3U26_07750, E3U26_08690, E3U26_19110, E3U26_19400, E3U26_21440.
  8-Amino-7-(carboxyamino)nonanoate <=> Dethiobiotin. 8-Amino-7-(carboxyamino)nonanoate + ATP <=> Dethiobiotin + ADP + Orthophosphate (R12934, EC 6.3.3.3). Catalysed by dethiobiotin synthetase: bioD.
  1D-myo-Inositol 3-phosphate <=> myo-Inositol. 1D-myo-Inositol 3-phosphate + H2O <=> myo-Inositol + Orthophosphate (R01187, EC 3.1.3.25). Catalysed by myo-inositol-1(or 4)-monophosphatase: E3U26_05485, E3U26_09085.
  N4-Acetylaminobutanal <=> 4-Acetamidobutanoate. N4-Acetylaminobutanal + NAD+ + H2O <=> 4-Acetamidobutanoate + NADH + H+ (R05050, EC 1.2.1.3). Catalysed by aldehyde dehydrogenase (NAD+): E3U26_01460, E3U26_07750, E3U26_08690, E3U26_19110, E3U26_19400, E3U26_21440.
  D-Galactose <=> alpha-D-Galactose (R10619, EC 5.1.3.3). Catalysed by aldose 1-epimerase: E3U26_08710.
  1-Acyl-sn-glycerol 3-phosphate <=> Phosphatidate. Phosphatidate + CoA <=> 1-Acyl-sn-glycerol 3-phosphate + Acyl-CoA (R02241, EC 2.3.1.51). Catalysed by 1-acyl-sn-glycerol-3-phosphate acyltransferase: E3U26_00770.
  2,5-Dioxopentanoate <=> 2-Oxoglutarate. 2,5-Dioxopentanoate + NADP+ + H2O <=> 2-Oxoglutarate + NADPH + H+ (R00264, EC 1.2.1.26, 1.2.1.3). Catalysed by aldehyde dehydrogenase (NAD+): E3U26_01460, E3U26_07750, E3U26_08690, E3U26_19110, E3U26_19400, E3U26_21440; 2,5-dioxopentanoate dehydrogenase: E3U26_12565.
  (S)-1-Pyrroline-5-carboxylate <=> L-Proline. L-Proline + NAD+ <=> (S)-1-Pyrroline-5-carboxylate + NADH + H+ (R01248, EC 1.5.1.2). Catalysed by pyrroline-5-carboxylate reductase: E3U26_02090, E3U26_11195, proC.
  Prephenate <=> 3-(4-Hydroxyphenyl)pyruvate. Prephenate + NAD+ <=> 3-(4-Hydroxyphenyl)pyruvate + CO2 + NADH + H+ (R01728, EC 1.3.1.12). Catalysed by cyclohexadieny/prephenate dehydrogenase: E3U26_02920.
  L-Arogenate <=> L-Tyrosine. L-Arogenate + NAD+ <=> L-Tyrosine + CO2 + NADH + H+ (R00732, EC 1.3.1.43). Catalysed by cyclohexadieny/prephenate dehydrogenase: E3U26_02920.
  alpha-D-Glucose 6-phosphate <=> D-Glucose 1-phosphate. D-Glucose 1-phosphate <=> alpha-D-Glucose 6-phosphate (R00959, EC 5.4.2.2). Catalysed by phosphoglucomutase: E3U26_23080.
  Siroheme <=> 12,18-Didecarboxysiroheme. Siroheme <=> 12,18-Didecarboxysiroheme + 2 CO2 (R12000, EC 4.1.1.111). Catalysed by siroheme decarboxylase: E3U26_09920, E3U26_09925, E3U26_09930.
  L-Arogenate <=> L-Phenylalanine. L-Arogenate <=> L-Phenylalanine + H2O + CO2 (R00691, EC 4.2.1.51). Catalysed by prephenate dehydratase: E3U26_20415.
  UDP-glucose <=> UDP-6-sulfoquinovose. UDP-glucose + Sulfite <=> UDP-6-sulfoquinovose + H2O (R05775, EC 3.13.1.1). Catalysed by UDP-sulfoquinovose synthase: E3U26_08400.
  Nitrate <=> Nitrite. Nitrate + Hydroquinone <=> Nitrite + Quinone + H2O (R09497, EC 1.7.5.1). Catalysed by nitrate reductase / nitrite oxidoreductase, alpha subunit: E3U26_22515; nitrate reductase / nitrite oxidoreductase, beta subunit: narH; nitrate reductase gamma subunit: narI.
  Methanol <=> Formaldehyde. Methanol + 2 Ferricytochrome cL <=> Formaldehyde + 2 Ferrocytochrome cL + 2 H+ (R01146, EC 1.1.2.10, 1.1.2.7). Catalysed by methanol dehydrogenase (cytochrome c) subunit 1: E3U26_14470; methanol dehydrogenase (cytochrome c) subunit 2: E3U26_14485; lanthanide-dependent methanol dehydrogenase: E3U26_08185.
  Hexadecanoic acid <=> Palmitoyl-CoA. ATP + Hexadecanoic acid + CoA <=> AMP + Palmitoyl-CoA + Diphosphate (R01280, EC 6.2.1.3). Catalysed by long-chain-fatty-acid---CoA ligase: E3U26_08045.
  Ubiquinone + NADH + H+ => Ubiquinol + NAD+. Ubiquinone + NADH + H+ + 4 H+ <=> Ubiquinol + NAD+ + 4 H+ (R11945, EC 7.1.1.2). Catalysed by NADH-quinone oxidoreductase subunit A: E3U26_10930; NADH-quinone oxidoreductase subunit B: E3U26_10935; NADH-quinone oxidoreductase subunit C: E3U26_10940; NADH-quinone oxidoreductase subunit D: E3U26_10945; NADH-quinone oxidoreductase subunit E: nuoE (E3U26_10950); NADH-quinone oxidoreductase subunit F: nuoF (E3U26_10965); NADH-quinone oxidoreductase subunit G: E3U26_10975; NADH-quinone oxidoreductase subunit H: nuoH (E3U26_10985); NADH-quinone oxidoreductase subunit I: nuoI (E3U26_10995); NADH-quinone oxidoreductase subunit J: E3U26_11005; NADH-quinone oxidoreductase subunit K: nuoK (E3U26_11010); NADH-quinone oxidoreductase subunit L: nuoL (E3U26_11015); NADH-quinone oxidoreductase subunit M: E3U26_11020; NADH-quinone oxidoreductase subunit N: nuoN (E3U26_11025).
  D-Ribose 5-phosphate <=> 5-Phospho-alpha-D-ribose 1-diphosphate. ATP + D-Ribose 5-phosphate <=> AMP + 5-Phospho-alpha-D-ribose 1-diphosphate (R01049, EC 2.7.6.1). Catalysed by ribose-phosphate pyrophosphokinase: E3U26_01050.
  Thiosulfate <=> Sulfate. Thiosulfate + 5 H2O + 8 Ferricytochrome c <=> 2 Sulfate + 8 Ferrocytochrome c + 10 H+ (R10151). Catalysed by L-cysteine S-thiosulfotransferase: soxA (E3U26_22145); L-cysteine S-thiosulfotransferase: soxX (E3U26_22130); S-sulfosulfanyl-L-cysteine sulfohydrolase: soxB (E3U26_22150); sulfane dehydrogenase subunit SoxC: soxC (E3U26_13695), soxC (E3U26_22155); sulfur-oxidizing protein SoxZ: soxZ (E3U26_22140); S-disulfanyl-L-cysteine oxidoreductase SoxD: E3U26_13700, E3U26_22160.
  Hydrogen sulfide <=> Sulfur. Hydrogen sulfide + 2 Ferricytochrome c <=> Sulfur + 2 Ferrocytochrome c + 2 H+ (R09499, EC 1.8.2.3). Catalysed by sulfide dehydrogenase [flavocytochrome c] flavoprotein chain: E3U26_22170.
  2-Oxoadipate <=> Glutaryl-CoA. 2-Oxoadipate + CoA + NAD+ <=> Glutaryl-CoA + CO2 + NADH + H+ (R01933, EC 1.2.1.-). Catalysed by dihydrolipoyl dehydrogenase: lpdA; 2-oxoglutarate dehydrogenase E2 component (dihydrolipoamide succinyltransferase): odhB.
  Malonyl-[acyl-carrier protein] + Hexadecanoyl-[acp] <=> 3-Oxostearoyl-[acp]. Hexadecanoyl-[acp] + Malonyl-[acyl-carrier protein] <=> 3-Oxostearoyl-[acp] + Acyl-carrier protein + CO2 (R07762, EC 2.3.1.179, 2.3.1.41). Catalysed by 3-oxoacyl-[acyl-carrier-protein] synthase I: E3U26_06570, fabB; 3-oxoacyl-[acyl-carrier-protein] synthase II: fabF.
  3-Oxostearoyl-[acp] <=> (3R)-3-Hydroxyoctadecanoyl-[acyl-carrier protein]. 3-Oxostearoyl-[acp] + NADPH + H+ <=> (3R)-3-Hydroxyoctadecanoyl-[acyl-carrier protein] + NADP+ (R07763, EC 1.1.1.100). Catalysed by 3-oxoacyl-[acyl-carrier protein] reductase: fabG, E3U26_06195, E3U26_13150, E3U26_13270, E3U26_16305, E3U26_21435.
  (3R)-3-Hydroxyoctadecanoyl-[acyl-carrier protein] <=> (2E)-Octadecenoyl-[acp]. (3R)-3-Hydroxyoctadecanoyl-[acyl-carrier protein] <=> (2E)-Octadecenoyl-[acp] + H2O (R07764, EC 2.3.1.-, 4.2.1.-). Catalysed by 3-hydroxyacyl-[acyl-carrier-protein] dehydratase: fabZ.
  (2E)-Octadecenoyl-[acp] <=> Octadecanoyl-[acyl-carrier protein]. (2E)-Octadecenoyl-[acp] + NADH + H+ <=> Octadecanoyl-[acyl-carrier protein] + NAD+ (R07765, EC 1.3.1.9). Catalysed by enoyl-[acyl-carrier protein] reductase I: fabI, E3U26_18050.
  Retinol <=> Retinal. Retinol + NAD+ <=> Retinal + NADH + H+ (R02124, EC 1.1.1.1). Catalysed by S-(hydroxymethyl)glutathione dehydrogenase / alcohol dehydrogenase: E3U26_08210, E3U26_15915; alcohol dehydrogenase, propanol-preferring: adhP (E3U26_06290), E3U26_22365.
  CoA <=> Acyl-carrier protein. CoA + Apo-[acyl-carrier protein] <=> Adenosine 3',5'-bisphosphate + Acyl-carrier protein (R01625, EC 2.7.8.7). Catalysed by holo-[acyl-carrier protein] synthase: E3U26_06815.
  Pantetheine 4'-phosphate <=> Dephospho-CoA. Dephospho-CoA + H2O <=> Pantetheine 4'-phosphate + AMP (R03036, EC 3.6.1.9). Catalysed by nucleoside triphosphate diphosphatase: mazG (E3U26_02975).
  Acetyl-CoA <=> Malonyl-CoA. Malonyl-CoA <=> Acetyl-CoA + CO2 (R00233, EC 4.1.1.9). Catalysed by malonyl-CoA decarboxylase: E3U26_02640.
  Acetoacetyl-CoA <=> Acetoacetate. Succinyl-CoA + Acetoacetate <=> Succinate + Acetoacetyl-CoA (R00410, EC 2.8.3.5). Catalysed by 3-oxoacid CoA-transferase subunit A: E3U26_15645; 3-oxoacid CoA-transferase subunit B: E3U26_15640.
  Acetoacetyl-CoA <=> (S)-3-Hydroxybutanoyl-CoA. (S)-3-Hydroxybutanoyl-CoA + NADP+ <=> Acetoacetyl-CoA + NADPH + H+ (R01976, EC 1.1.1.157). Catalysed by 3-hydroxybutyryl-CoA dehydrogenase: E3U26_09615, E3U26_13035.
  (S)-3-Hydroxybutanoyl-CoA <=> (R)-3-Hydroxybutanoyl-CoA (R03276, EC 5.1.2.3). Catalysed by 3-hydroxyacyl-CoA dehydrogenase / enoyl-CoA hydratase / 3-hydroxybutyryl-CoA epimerase: E3U26_17810.
  (R)-3-Hydroxybutanoyl-CoA <=> Poly-beta-hydroxybutyrate. n (R)-3-Hydroxybutanoyl-CoA <=> Poly-beta-hydroxybutyrate + n CoA (R04254, EC 2.3.1.304). Catalysed by poly[(R)-3-hydroxyalkanoate] polymerase subunit PhaC: phaC (E3U26_03790), E3U26_16925, E3U26_22370.
  Poly-beta-hydroxybutyrate <=> (R)-3-((R)-3-Hydroxybutanoyloxy)butanoate. Poly-beta-hydroxybutyrate + H2O <=> Poly[(R)-3-hydroxybutanoate]x + (R)-3-((R)-3-Hydroxybutanoyloxy)butanoate (R05118, EC 3.1.1.75). Catalysed by poly(3-hydroxybutyrate) depolymerase: phaZ (E3U26_03795).
  3-Oxopropanoate <=> beta-Alanine. beta-Alanine + 2-Oxoglutarate <=> 3-Oxopropanoate + L-Glutamate (R00908, EC 2.6.1.19). Catalysed by 4-aminobutyrate aminotransferase: E3U26_06125.
  Propanoyl-CoA <=> Propanoyl phosphate. Propanoyl-CoA + Orthophosphate <=> Propanoyl phosphate + CoA (R00921, EC 2.3.1.8). Catalysed by phosphate acetyltransferase: E3U26_04490, E3U26_18105, E3U26_22380.
  Methylmalonate <=> (R)-Methylmalonyl-CoA. Methylmalonate + CoA + ATP <=> (R)-Methylmalonyl-CoA + AMP + Diphosphate (R03383, EC 6.2.1.-). Catalysed by malonyl-CoA/methylmalonyl-CoA synthetase: E3U26_02635.
  Propanoyl-CoA <=> Enzyme N6-(S-propyldihydrolipoyl)lysine. Propanoyl-CoA + Enzyme N6-(dihydrolipoyl)lysine <=> CoA + Enzyme N6-(S-propyldihydrolipoyl)lysine (R10998, EC 2.3.1.168). Catalysed by 2-oxoisovalerate dehydrogenase E2 component (dihydrolipoyl transacylase): E3U26_15530.
  2-Chloro-3-oxoadipate <=> 2,5-Dichloro-4-oxohex-2-enedioate. 2,5-Dichloro-4-oxohex-2-enedioate + 2 NADH + 2 H+ <=> 2-Chloro-3-oxoadipate + Hydrochloric acid + 2 NAD+ (R06848, EC 1.3.1.32). Catalysed by maleylacetate reductase: E3U26_16710.
  2,5-Dichloro-4-oxohex-2-enedioate <=> 2,5-Dichloro-carboxymethylenebut-2-en-4-olide. 2,5-Dichloro-carboxymethylenebut-2-en-4-olide + H2O <=> 2,5-Dichloro-4-oxohex-2-enedioate (R06835, EC 3.1.1.45). Catalysed by carboxymethylenebutenolidase: E3U26_05350.
  Fumarate <=> L-Aspartate. L-Aspartate <=> Fumarate + Ammonia (R00490, EC 4.3.1.1). Catalysed by aspartate ammonia-lyase: aspA (E3U26_18030).
  Glyoxylate + L-Aspartate <=> Oxaloacetate + Glycine. Glycine + Oxaloacetate <=> Glyoxylate + L-Aspartate (R00373, EC 2.6.1.35). Catalysed by glycine---oxaloacetate transaminase: E3U26_20790.
  L-Glutamate <=> L-Glutamine. L-Glutamine + H2O <=> L-Glutamate + Ammonia (R00256, EC 3.5.1.2, 6.3.5.5). Catalysed by carbamoyl-phosphate synthase large subunit: carB; carbamoyl-phosphate synthase small subunit: E3U26_11375; phosphoribosylformylglycinamidine synthase subunit PurQ / glutaminase: purQ.
  L-Glutamate <=> D-Glutamate (R00260, EC 5.1.1.3). Catalysed by glutamate racemase: E3U26_22715.
  2-Oxoglutarate <=> L-Glutamate. 2 L-Glutamate + NADP+ <=> L-Glutamine + 2-Oxoglutarate + NADPH + H+ (R00114, EC 1.4.1.13). Catalysed by glutamate synthase (NADPH) large chain: gltB; glutamate synthase (NADPH) small chain: E3U26_10075.
  L-Glutamate <=> (S)-1-Pyrroline-5-carboxylate. (S)-1-Pyrroline-5-carboxylate + NAD+ + 2 H2O <=> L-Glutamate + NADH + H+ (R00707, EC 1.2.1.88). Catalysed by RHH-type transcriptional regulator, proline utilization regulon repressor / proline dehydrogenase / delta 1-pyrroline-5-carboxylate dehydrogenase: putA.
  2-Oxoglutarate <=> L-Glutamate. L-Glutamate + NAD+ + H2O <=> 2-Oxoglutarate + Ammonia + NADH + H+ (R00243, EC 1.4.1.3). Catalysed by glutamate dehydrogenase (NAD(P)+): E3U26_02060.
  Glyoxylate <=> Glycolate. Glycolate + NADP+ <=> Glyoxylate + NADPH + H+ (R00465, EC 1.1.1.79). Catalysed by glyoxylate/hydroxypyruvate reductase: E3U26_20920.
  (4R)-4-Hydroxy-2-oxoglutarate <=> L-erythro-4-Hydroxyglutamate. L-erythro-4-Hydroxyglutamate + 2-Oxoglutarate <=> (4R)-4-Hydroxy-2-oxoglutarate + L-Glutamate (R05052, EC 2.6.1.1). Catalysed by aspartate aminotransferase: E3U26_18025, E3U26_18750; aspartate aminotransferase: E3U26_10765.
  L-erythro-4-Hydroxyglutamate <=> L-1-Pyrroline-3-hydroxy-5-carboxylate. L-1-Pyrroline-3-hydroxy-5-carboxylate + NAD+ + 2 H2O <=> L-erythro-4-Hydroxyglutamate + NADH + H+ (R04444, EC 1.2.1.88). Catalysed by RHH-type transcriptional regulator, proline utilization regulon repressor / proline dehydrogenase / delta 1-pyrroline-5-carboxylate dehydrogenase: putA.
  L-erythro-4-Hydroxyglutamate <=> L-1-Pyrroline-3-hydroxy-5-carboxylate. L-1-Pyrroline-3-hydroxy-5-carboxylate + NADP+ + 2 H2O <=> L-erythro-4-Hydroxyglutamate + NADPH + H+ (R04445, EC 1.2.1.88). Catalysed by RHH-type transcriptional regulator, proline utilization regulon repressor / proline dehydrogenase / delta 1-pyrroline-5-carboxylate dehydrogenase: putA.
  L-erythro-4-Hydroxyglutamate <=> L-4-Hydroxyglutamate semialdehyde. L-erythro-4-Hydroxyglutamate + NADH + H+ <=> L-4-Hydroxyglutamate semialdehyde + NAD+ + H2O (R05051, EC 1.2.1.88). Catalysed by RHH-type transcriptional regulator, proline utilization regulon repressor / proline dehydrogenase / delta 1-pyrroline-5-carboxylate dehydrogenase: putA.
  (4R)-4-Hydroxy-2-oxoglutarate <=> L-erythro-4-Hydroxyglutamate. D-Aspartate + (4R)-4-Hydroxy-2-oxoglutarate <=> Oxaloacetate + L-erythro-4-Hydroxyglutamate (R05053, EC 2.6.1.21). Catalysed by D-alanine transaminase: E3U26_05030.
  Glyoxylate <=> Glycolate. Glycolate + Acceptor <=> Glyoxylate + Reduced acceptor (R00476, EC 1.1.99.14). Catalysed by glycolate dehydrogenase FAD-linked subunit: E3U26_22945; glycolate dehydrogenase FAD-binding subunit: E3U26_22940; glycolate dehydrogenase iron-sulfur subunit: glcF.
  L-Serine + Glyoxylate <=> Glycine + Hydroxypyruvate. L-Serine + Pyruvate <=> Hydroxypyruvate + L-Alanine (R00585, EC 2.6.1.51). Catalysed by alanine-glyoxylate transaminase / serine-glyoxylate transaminase / serine-pyruvate transaminase: E3U26_05380, E3U26_20790.
  Pyridoxine <=> Pyridoxine phosphate. ATP + Pyridoxine <=> ADP + Pyridoxine phosphate (R01909, EC 2.7.1.35). Catalysed by pyridoxine kinase: E3U26_23250.
  Glycine <=> L-Threonine. L-Threonine <=> Glycine + Acetaldehyde (R00751, EC 4.1.2.48). Catalysed by threonine aldolase: E3U26_02280.
  Ammonia <=> Hydroxylamine. Ammonia + NAD+ + H2O <=> Hydroxylamine + NADH + H+ (R00143, EC 1.7.99.1). Catalysed by nitrite reductase (NO-forming) / hydroxylamine reductase: E3U26_09950.
  Ammonia <=> Carbamoyl phosphate. ATP + Ammonia + HCO3- <=> ADP + Carbamoyl phosphate + H2O (R00150, EC 2.7.2.2). Catalysed by carbamate kinase: arcC (E3U26_11815), arcC (E3U26_18700).
  Pyruvate <=> (S)-Lactate. (S)-Lactate + 2 Ferricytochrome c <=> Pyruvate + 2 Ferrocytochrome c + 2 H+ (R00196, EC 1.1.2.3). Catalysed by L-lactate dehydrogenase (cytochrome): E3U26_13105, E3U26_21835.
  Acetate <=> Acetyl adenylate. ATP + Acetate <=> Diphosphate + Acetyl adenylate (R00316, EC 6.2.1.1). Catalysed by acetyl-CoA synthetase: acs, E3U26_17615.
  Acetyl adenylate <=> Acetyl-CoA. Acetyl adenylate + CoA <=> AMP + Acetyl-CoA (R00236, EC 6.2.1.1). Catalysed by acetyl-CoA synthetase: acs, E3U26_17615.
  Acetaldehyde <=> Acetate. Acetaldehyde + NAD+ + H2O <=> Acetate + NADH + H+ (R00710, EC 1.2.1.3). Catalysed by aldehyde dehydrogenase (NAD+): E3U26_01460, E3U26_07750, E3U26_08690, E3U26_19110, E3U26_19400, E3U26_21440.
  Acetaldehyde <=> Acetate. Acetaldehyde + NADP+ + H2O <=> Acetate + NADPH + H+ (R00711, EC 1.2.1.-). Catalysed by aldehyde dehydrogenase: E3U26_06285.
  Methylphosphonate <=> alpha-D-Ribose 1-methylphosphonate 5-triphosphate. ATP + Methylphosphonate <=> alpha-D-Ribose 1-methylphosphonate 5-triphosphate + Adenine (R10185, EC 2.7.8.37). Catalysed by alpha-D-ribose 1-methylphosphonate 5-triphosphate synthase subunit PhnL: phnL (E3U26_15450); alpha-D-ribose 1-methylphosphonate 5-triphosphate synthase subunit PhnI: E3U26_15435; alpha-D-ribose 1-methylphosphonate 5-triphosphate synthase subunit PhnH: phnH (E3U26_15430); alpha-D-ribose 1-methylphosphonate 5-triphosphate synthase subunit PhnG: phnG (E3U26_15425).
  alpha-D-Ribose 1-methylphosphonate 5-triphosphate <=> alpha-D-Ribose 1-methylphosphonate 5-phosphate. alpha-D-Ribose 1-methylphosphonate 5-triphosphate + H2O <=> alpha-D-Ribose 1-methylphosphonate 5-phosphate + Diphosphate (R10186, EC 3.6.1.63). Catalysed by alpha-D-ribose 1-methylphosphonate 5-triphosphate diphosphatase: E3U26_15465, E3U26_23070.
  alpha-D-Ribose 1-methylphosphonate 5-phosphate <=> alpha-D-Ribose 1,2-cyclic phosphate 5-phosphate. alpha-D-Ribose 1-methylphosphonate 5-phosphate + S-Adenosyl-L-methionine + Reduced acceptor <=> alpha-D-Ribose 1,2-cyclic phosphate 5-phosphate + Methane + L-Methionine + 5'-Deoxyadenosine + Acceptor (R10204, EC 4.7.1.1). Catalysed by alpha-D-ribose 1-methylphosphonate 5-phosphate C-P lyase: E3U26_15440.
  alpha-D-Ribose 1,2-cyclic phosphate 5-phosphate <=> D-Ribose 1,5-bisphosphate. alpha-D-Ribose 1,2-cyclic phosphate 5-phosphate + H2O <=> D-Ribose 1,5-bisphosphate (R10205, EC 3.1.4.55). Catalysed by phosphoribosyl 1,2-cyclic phosphate phosphodiesterase: E3U26_11470.

This pathway is Metabolic pathways - Paracoccus ferrooxidans.
KEGG pathway pfeo01100
